One subsystem of YL31 (AGStecher/OMM12-Resource), a genome-scale metabolic model of Flavonifractor plautii: 4 reactions and 1 gene.

reaction | equation | compartment | EC | gene rule | PMID
CDP-choline:1,2-diacyl-sn-glycerol cholinephosphotransferase | CDPcholine + 1,2-Diacyl-sn-glycerol → H+ + CMP + Lecithin | cytosol | 2.7.8.2, 2.7.8.16 | QQR05704_1 | -
CDP-choline:1-alkyl-2-acetylglycerol cholinephosphotransferase | CDPcholine + 1-Alkyl-2-acetyl-sn-glycerol ⇌ H+ + CMP + 2-Acetyl-1-alkyl-sn-glycero-3-phosphocholine | cytosol | 2.7.8.2, 2.7.8.16 | QQR05704_1 | -
CMP-N-trimethyl-2-aminoethylphosphonate:1,2-diacylglycerol cholinephosphotransferase | CMP-2-trimethylaminoethylphosphonate + 1,2-Diacyl-sn-glycerol ⇌ H+ + CMP + Diacylglyceryl-2-trimethylaminoethylphosphonate | cytosol | 2.7.8.2, 2.7.8.16 | QQR05704_1 | -
rxn07266 | CDPcholine + 1-Alkyl-2-acylglycerol ⇌ H+ + CMP + 1-Radyl-2-acyl-sn-glycero-3-phosphocholine | cytosol | 2.7.8.2, 2.7.8.16 | QQR05704_1 | -

Subsystem: diacylglycerol biosynthesis (PUFA enrichment in oilseed)